Glycolysis/gluconeogenesis in Acinetobacter baumannii AB 2008 15 34 7
Subsystem of AGORA2 Acinetobacter baumannii AB 2008 15 34 7, a genome-scale metabolic model of Acinetobacter baumannii AB 2008 15 34 7, version 2.01. It holds 25 reactions and 37 genes.

1. alcohol dehydrogenase (ethanol), EC 1.1.1.1, 1.1.1.71
   Ethanol + NAD+ <=> Acetaldehyde + H+ + NADH  (cytosol)
   Genes: B751_RS0115865 or B751_RS0115225 or B751_RS0108975 or B751_RS0107585 or B751_RS0108255 or B751_RS0108080
   Rhea 25293; KEGG R00754; MetaNetX MNXR95725

2. Aldehyde Dehydrogenase (Acetaldehyde, NAD), EC 1.2.1.3, 1.2.1.5
   Acetaldehyde + H2O + NAD+ => Acetate + 2 H+ + NADH  (cytosol)
   Genes: B751_RS0101505 or B751_RS0100175 or B751_RS0103455 or B751_RS0108960 or B751_RS0102600 or B751_RS0111880 or B751_RS0105200 or B751_RS0114190
   Rhea 25297; KEGG R00710; MetaNetX MNXR95749

3. Acetyl Coenzyme A Synthetase, EC 6.2.1.1
   Acetate + ATP + CoA => Acetyl-CoA + AMP + Diphosphate  (cytosol)
   Genes: B751_RS0109210
   Rhea 23179; KEGG R00235; MetaNetX MNXR95413

4. pyruvate dehydrogenase (dihydrolipoamide) reversible, EC 2.3.1.12
   S-Acetyldihydrolipoamide + CoA <=> Acetyl-CoA + dihydrolipoamide  (cytosol)
   Genes: B751_RS0109120 or B751_RS0107190
   MetaNetX MNXR55828

5. pyruvate dehydrogenase (dihydrolipoamide dehydrogenase), EC 1.8.1.4
   dihydrolipoamide + NAD+ => H+ + lipoamide + NADH  (cytosol)
   Genes: B751_RS0115825 or B751_RS0115130 or B751_RS0107185
   MetaNetX MNXR55548

6. Thiamin diphosphate carboxylase
   Acetaldehyde + Thiamine diphosphate <=> Hydroxy ethyl Thiamin diphosphate  (cytosol)
   Genes: B751_RS0102610
   MetaNetX MNXR73687

7. aldehyde dehydrogenase D glyceraldehyde NAD
   D-Glyceraldehyde + H2O + NAD+ => D-glycerate + 2 H+ + NADH  (cytosol)
   Genes: B751_RS0114190 or B751_RS0111880 or B751_RS0105200 or B751_RS0108960 or B751_RS0102600 or B751_RS0101505 or B751_RS0103455 or B751_RS0100175

8. Enolase, EC 4.2.1.11
   D-Glycerate 2-phosphate <=> H2O + Phosphoenolpyruvate  (cytosol)
   Genes: 1221255.3.1158_3.peg
   Rhea 10167; KEGG R00658; MetaNetX MNXR97932

9. Pyruvate Kinase, EC 2.7.1.40
   ADP + H+ + Phosphoenolpyruvate => ATP + Pyruvate  (cytosol)
   Rhea 18160; KEGG R00200; MetaNetX MNXR103371

10. L-Lactate Dehydrogenase, EC 1.1.1.27
   L-lactate + NAD+ <=> H+ + NADH + Pyruvate  (cytosol)
   Genes: B751_RS0117540
   Rhea 23447; KEGG R00703; MetaNetX MNXR101040

11. phosphoenolpyruvate synthase, EC 2.7.9.2
   ATP + H2O + Pyruvate => AMP + 2 H+ + Phosphoenolpyruvate + phosphate  (cytosol)
   Genes: B751_RS0113940
   MetaNetX MNXR4414

12. fructose-1-phosphate kinase, EC 2.7.1.56
   ATP + D-Fructose 1-phosphate => ADP + D-Fructose 1,6-bisphosphate + H+  (cytosol)
   Genes: B751_RS0109755 and unknown gene
   MetaNetX MNXR2301

13. Fructose-Bisphosphate Aldolase, EC 4.1.2.13
   D-Fructose 1,6-bisphosphate <=> Dihydroxyacetone phosphate + Glyceraldehyde 3-phosphate  (cytosol)
   Genes: 1221255.3.255_5.peg
   Rhea 14732; KEGG R01068; MetaNetX MNXR99459

14. Triose-Phosphate Isomerase, EC 5.3.1.1
   Dihydroxyacetone phosphate <=> Glyceraldehyde 3-phosphate  (cytosol)
   Genes: 1221255.3.2409_45.peg
   KEGG R01015; MetaNetX MNXR104918

15. Glyceraldehyde-3-Phosphate Dehydrogenase, EC 1.2.1.12, 1.2.1.59
   Glyceraldehyde 3-phosphate + NAD+ + phosphate <=> 3-Phospho-D-glyceroyl phosphate + H+ + NADH  (cytosol)
   Genes: 1221255.3.1822_11.peg or 1221255.3.2254_13.peg
   Rhea 10303; KEGG R01061; MetaNetX MNXR100040

16. D-Glyceraldehyde-3-phosphate:NADP+ oxidoreductase(phosphorylating), EC 1.2.1.13, 1.2.1.59
   Glyceraldehyde 3-phosphate + NADP+ + phosphate <=> 3-Phospho-D-glyceroyl phosphate + H+ + NADPH  (cytosol)
   Genes: 1221255.3.2254_13.peg or 1221255.3.466_15.peg
   MetaNetX MNXR50925

17. Phosphoglycerate Kinase, EC 2.7.2.3
   3-Phospho-D-glycerate + ATP <=> 3-Phospho-D-glyceroyl phosphate + ADP  (cytosol)
   Genes: 1221255.3.257_30.peg
   Rhea 14804; KEGG R01512; MetaNetX MNXR102538

18. Fructose-Bisphosphatase, EC 3.1.3.11
   D-Fructose 1,6-bisphosphate + H2O => D-Fructose 6-phosphate + phosphate  (cytosol)
   Genes: 1221255.3.405_8.peg
   MetaNetX MNXR99465

19. beta-D-Glucose 6-phosphate ketol-isomerase, EC 5.3.1.9
   beta-D-glucose 6-phosphate <=> D-Fructose 6-phosphate  (cytosol)
   Genes: B751_RS0117565
   MetaNetX MNXR82946

20. Glucose-6-Phosphate Isomerase, EC 5.3.1.9
   D-Glucose 6-phosphate <=> D-Fructose 6-phosphate  (cytosol)
   Genes: 1221255.3.3383_27.peg
   MetaNetX MNXR102535

21. Phosphoenolpyruvate Carboxykinase (GTP), EC 4.1.1.32
   GTP + Oxaloacetate => CO2 + GDP + Phosphoenolpyruvate  (cytosol)
   Genes: 1221255.3.2568_21.peg
   MetaNetX MNXR69652

22. Phosphofructokinase, EC 2.7.1.11
   ATP + D-Tagatose 6-phosphate => ADP + H+ + D-Tagatose 1,6-biphosphate  (cytosol)
   Genes: unknown gene and B751_RS0109755
   MetaNetX MNXR4173

23. Phosphoglycerate Mutase, EC 5.4.2.1, 5.4.2.11, 5.4.2.12
   D-Glycerate 2-phosphate <=> 3-Phospho-D-glycerate  (cytosol)
   Genes: 1221255.3.2058_34.peg
   Rhea 15904; KEGG R01518; MetaNetX MNXR102547

24. Phosphoglucomutase, EC 5.4.2.2, 5.4.2.5, 5.4.2.8
   D-Glucose 1-phosphate <=> D-Glucose 6-phosphate  (cytosol)
   Genes: B751_RS0114825
   KEGG R08639; MetaNetX MNXR102548

25. alpha-D-Glucose 6-phosphate ketol-isomerase, EC 5.3.1.9
   D-Glucose 6-phosphate <=> beta-D-glucose 6-phosphate  (cytosol)
   Genes: B751_RS0117565
   MetaNetX MNXR69084

Genes: B751_RS0109210, B751_RS0115865, B751_RS0115225, B751_RS0108975, B751_RS0107585, B751_RS0108255, B751_RS0108080, B751_RS0101505, B751_RS0100175, B751_RS0103455, B751_RS0108960, B751_RS0102600, B751_RS0111880, B751_RS0105200, B751_RS0114190, 1221255.3.1158_3.peg, 1221255.3.255_5.peg, 1221255.3.405_8.peg, B751_RS0109755, B751_RS0117565, 1221255.3.1822_11.peg, 1221255.3.2254_13.peg, 1221255.3.466_15.peg, B751_RS0117540, B751_RS0109120, B751_RS0107190, B751_RS0115825, B751_RS0115130, B751_RS0107185, 1221255.3.2568_21.peg, 1221255.3.3383_27.peg, 1221255.3.257_30.peg, 1221255.3.2058_34.peg, B751_RS0114825, B751_RS0113940, B751_RS0102610, 1221255.3.2409_45.peg